beta-Alanine metabolism in Yarrowia lipolytica CLIB122
Subsystem of blankName (bioengtaltech/eciYali5-GEM), a genome-scale metabolic model of Yarrowia lipolytica CLIB122. It holds 3 reactions and 5 genes.

reaction | equation | compartment | EC | gene rule | PMID
172: aldehyde dehydrogenase (3-aminopropanal, NAD) | NAD + 3-aminopropanal + H2O -> 2 H+_p+1 + NADH + beta-alanine | cytoplasm | - | YALI0D07942g or YALI0F04444g | -
R00489: L-aspartate 1-carboxy-lyase (beta-alanine-forming) | H+_p+1 + L-aspartate -> beta-alanine + CO2 | cytoplasm | - | YALI0F08415g or YALI0C16753g | -
331: deoxyhypusine synthase, cytosolic/mitochondrial | H2O [cytoplasm] + spermidine [cytoplasm] + ubiquinone-6 [mitochondrion] -> 4-aminobutanal [cytoplasm] + trimethylenediamine [cytoplasm] + ubiquinol-6 [mitochondrion] | several | - | YALI0B00726g | -